AGORA2 Escherichia coli N1: Ascorbate and aldarate metabolism
Organism: Escherichia coli N1
8 reactions and 14 genes.

1. 2-Dehydro-3-deoxy-L-arabinonate hydro-lyase (2DDPENTHL), EC 4.2.1.43
   2-Dehydro-3-deoxy-L-pentonate => 2,5-Dioxopentanoate + H2O  (cytosol)
   Genes: WP_000169624.1 or ECN1_RS12820 or WP_000048190.1 or ECN1_RS12750

2. L-ascorbate 6-phosphate lactonase (ASCBPL), EC 3.1.1.-
   L-ascorbate-6-phosphate + H2O => 3-keto-L-gulonate-6-phosphate + H+  (cytosol)
   Genes: ECN1_RS01950

3. galactarate dehydratase (GALCTD), EC 4.2.1.42
   D-Galactarate => 5-Dehydro-4-deoxy-D-glucarate + H2O  (cytosol)
   Genes: ECN1_RS07085 or (ECN1_RS03985 or WP_001226589.1)

4. 5-dehydro-4-deoxyglucarate aldolase (GLCRAL), EC 4.1.2.20
   5-Dehydro-4-deoxy-D-glucarate => 2-Hydroxy-3-oxopropanoate + Pyruvate  (cytosol)
   Genes: ECN1_RS07095

5. 2-dehydro-3-deoxyglucarate aldolase (EC 4.1.2.20) (2DH3DGLCA)
   2-Hydroxy-3-oxopropanoate + Pyruvate <=> 2-Dehydro-3-deoxy-D-glucarate  (cytosol)
   Genes: ECN1_RS07095

6. glucarate dehydratase (GLCRD), EC 4.2.1.40
   D-glucarate(2-) => 5-Dehydro-4-deoxy-D-glucarate + H2O  (cytosol)
   Genes: (ECN1_RS08780 or WP_000098248.1 or WP_000211747.1) or WP_000116047.1

7. D-glucarate hydro-lyase (GLCRHL), EC 4.2.1.40
   D-glucarate(2-) => 2-Dehydro-3-deoxy-D-glucarate + H2O  (cytosol)
   Genes: (WP_000211747.1 or ECN1_RS08780 or WP_000098248.1) or WP_000116047.1

8. L-Gulono-1,4-lactone lactonohydrolase (LGCN14LACH)
   L-gulono-1,4-lactone + H2O <=> L-gulonate + H+  (cytosol)
   Genes: WP_000635538.1

Genes: WP_000169624.1, ECN1_RS12820, WP_000048190.1, ECN1_RS12750, ECN1_RS07095, ECN1_RS01950, ECN1_RS07085, ECN1_RS03985, WP_001226589.1, ECN1_RS08780, WP_000098248.1, WP_000211747.1, WP_000116047.1, WP_000635538.1